Biosynthesis of cofactors - Halomonas sp. GFAJ-1 (part 1 of 2)
KEGG pathway hag01240
Organism: Halomonas sp. GFAJ-1 (Prokaryotes > Bacteria > other Gammaproteobacteria > Halomonas)
Projected from a reference pathway through KEGG orthologs, so not all of it need apply to this organism.
Class: Pathway map

Heme biosynthesis, plants and bacteria, glutamate => heme (module M00121, complete in this genome):
(1) L-Glutamate => L-Glutamyl-tRNA(Glu). tRNA(Glu) + L-Glutamate + ATP <=> L-Glutamyl-tRNA(Glu) + Diphosphate + AMP (R05578, EC 6.1.1.17). Catalysed by glutamyl-tRNA synthetase: BB497_08430.
(2) L-Glutamyl-tRNA(Glu) => (S)-4-Amino-5-oxopentanoate. L-Glutamyl-tRNA(Glu) + NADPH + H+ <=> (S)-4-Amino-5-oxopentanoate + tRNA(Glu) + NADP+ (R04109, EC 1.2.1.70). Catalysed by glutamyl-tRNA reductase: BB497_09145.
(3) (S)-4-Amino-5-oxopentanoate => 5-Aminolevulinate. 5-Aminolevulinate <=> (S)-4-Amino-5-oxopentanoate (R02272, EC 5.4.3.8). Catalysed by glutamate-1-semialdehyde 2,1-aminomutase: BB497_03935.
(4) 5-Aminolevulinate => Porphobilinogen. 2 5-Aminolevulinate <=> Porphobilinogen + 2 H2O (R00036, EC 4.2.1.24). Catalysed by porphobilinogen synthase: BB497_06595.
(5) Porphobilinogen => Hydroxymethylbilane. 4 Porphobilinogen + H2O <=> Hydroxymethylbilane + 4 Ammonia (R00084, EC 2.5.1.61). Catalysed by hydroxymethylbilane synthase: BB497_04435.
(6) Hydroxymethylbilane => Uroporphyrinogen III. Hydroxymethylbilane <=> Uroporphyrinogen III + H2O (R03165, EC 4.2.1.75). Catalysed by uroporphyrinogen-III synthase: BB497_04430.
(7) Uroporphyrinogen III => Coproporphyrinogen III. Uroporphyrinogen III <=> Coproporphyrinogen III + 4 CO2 (R03197, EC 4.1.1.37). Catalysed by uroporphyrinogen decarboxylase: BB497_04735.
(8) Coproporphyrinogen III => Protoporphyrinogen IX. Coproporphyrinogen III + Oxygen <=> Protoporphyrinogen IX + 2 CO2 + 2 H2O (R03220, EC 1.3.3.3). Catalysed by coproporphyrinogen III oxidase: BB497_00690. Alternatively: Coproporphyrinogen III + 2 S-Adenosyl-L-methionine <=> Protoporphyrinogen IX + 2 CO2 + 2 L-Methionine + 2 5'-Deoxyadenosine (R06895, EC 1.3.98.3). Catalysed by oxygen-independent coproporphyrinogen III oxidase: BB497_01840, BB497_06895.
(9) Protoporphyrinogen IX => Protoporphyrin. Protoporphyrinogen IX + 3 Acceptor <=> Protoporphyrin + 3 Reduced acceptor (R12605, EC 1.3.99.-). Catalysed by protoporphyrinogen IX oxidase: BB497_03945, BB497_14420.
(10) Protoporphyrin => Heme. Protoporphyrin + Fe2+ <=> Heme + 2 H+ (R00310, EC 4.98.1.1). Catalysed by protoporphyrin/coproporphyrin ferrochelatase: BB497_15495.

Cobalamin biosynthesis, cobyrinate a,c-diamide => cobalamin (module M00122, complete in this genome):
(1) Cob(II)yrinate a,c diamide => Adenosyl cobyrinate a,c diamide. 2 ATP + 2 Cob(II)yrinate a,c diamide + [Reduced NADPH---hemoprotein reductase] <=> 2 Triphosphate + 2 Adenosyl cobyrinate a,c diamide + [Oxidized NADPH---hemoprotein reductase] (R12184, EC 2.5.1.17). Catalysed by cob(I)alamin adenosyltransferase: BB497_10345, BB497_14150.
(2) Adenosyl cobyrinate a,c diamide => Adenosyl cobyrinate hexaamide. Adenosyl cobyrinate a,c diamide + 4 L-Glutamine + 4 ATP + 4 H2O <=> Adenosyl cobyrinate hexaamide + 4 L-Glutamate + 4 Orthophosphate + 4 ADP (R05225, EC 6.3.5.10). Catalysed by adenosylcobyric acid synthase: BB497_14045.
(3) Adenosyl cobyrinate hexaamide => Adenosyl cobinamide. ATP + Adenosyl cobyrinate hexaamide + (R)-1-Aminopropan-2-ol <=> ADP + Orthophosphate + Adenosyl cobinamide (R07302, EC 6.3.1.10). Catalysed by adenosylcobinamide-phosphate synthase: BB497_14210.
(4) Adenosyl cobinamide => Adenosyl cobinamide phosphate. Adenosyl cobinamide + ATP <=> Adenosyl cobinamide phosphate + ADP (R05221, EC 2.7.1.156). Catalysed by adenosylcobinamide kinase / adenosylcobinamide-phosphate guanylyltransferase: BB497_14185, BB497_14200. Alternatively: Adenosyl cobinamide + GTP <=> Adenosyl cobinamide phosphate + GDP (R06558, EC 2.7.1.156). Catalysed by adenosylcobinamide kinase / adenosylcobinamide-phosphate guanylyltransferase: BB497_14185, BB497_14200.
- Alternative to steps 3-4: Adenosyl cobyrinate hexaamide => Adenosyl cobinamide phosphate. Adenosyl cobyrinate hexaamide + D-1-Aminopropan-2-ol O-phosphate + ATP <=> Adenosyl cobinamide phosphate + ADP + Orthophosphate (R06529, EC 6.3.1.10). Catalysed by adenosylcobinamide-phosphate synthase: BB497_14210.
(5) Adenosyl cobinamide phosphate => Adenosine-GDP-cobinamide. Adenosyl cobinamide phosphate + GTP <=> Adenosine-GDP-cobinamide + Diphosphate (R05222, EC 2.7.7.62). Catalysed by adenosylcobinamide kinase / adenosylcobinamide-phosphate guanylyltransferase: BB497_14185, BB497_14200.
(6) New starting compound: Dimethylbenzimidazole => N1-(5-Phospho-alpha-D-ribosyl)-5,6-dimethylbenzimidazole. Nicotinate D-ribonucleotide + Dimethylbenzimidazole <=> Nicotinate + N1-(5-Phospho-alpha-D-ribosyl)-5,6-dimethylbenzimidazole + H+ (R04148, EC 2.4.2.21). Catalysed by nicotinate-nucleotide--dimethylbenzimidazole phosphoribosyltransferase: BB497_14220.
(7) N1-(5-Phospho-alpha-D-ribosyl)-5,6-dimethylbenzimidazole => alpha-Ribazole. N1-(5-Phospho-alpha-D-ribosyl)-5,6-dimethylbenzimidazole + H2O <=> alpha-Ribazole + Orthophosphate (R04594, EC 3.1.3.73). Catalysed by alpha-ribazole phosphatase: BB497_02475, BB497_14190.
(8) Adenosine-GDP-cobinamide + alpha-Ribazole => Cobamide coenzyme. Cobamide coenzyme + GMP <=> Adenosine-GDP-cobinamide + alpha-Ribazole (R05223, EC 2.7.8.26). Catalysed by adenosylcobinamide-GDP ribazoletransferase: BB497_14195.

Pimeloyl-ACP biosynthesis, BioC-BioH pathway, malonyl-ACP => pimeloyl-ACP (module M00572, complete in this genome):
(1) Malonyl-[acyl-carrier protein] => Malonyl-[acp] methyl ester. S-Adenosyl-L-methionine + Malonyl-[acyl-carrier protein] <=> S-Adenosyl-L-homocysteine + Malonyl-[acp] methyl ester (R09543, EC 2.1.1.197). Catalysed by malonyl-CoA O-methyltransferase: BB497_00765.
(2) Malonyl-[acp] methyl ester => 3-Ketoglutaryl-[acp] methyl ester. Malonyl-[acp] methyl ester + Malonyl-[acyl-carrier protein] <=> 3-Ketoglutaryl-[acp] methyl ester + CO2 + Acyl-carrier protein (R10115, EC 2.3.1.179, 2.3.1.41). Catalysed by 3-oxoacyl-[acyl-carrier-protein] synthase I: BB497_03150; 3-oxoacyl-[acyl-carrier-protein] synthase II: BB497_10865.
(3) 3-Ketoglutaryl-[acp] methyl ester => 3-Hydroxyglutaryl-[acp] methyl ester. 3-Ketoglutaryl-[acp] methyl ester + NADPH + H+ <=> 3-Hydroxyglutaryl-[acp] methyl ester + NADP+ (R10116, EC 1.1.1.100). Catalysed by 3-oxoacyl-[acyl-carrier protein] reductase: BB497_02410, fabG (BB497_10855), fabG (BB497_11800).
(4) 3-Hydroxyglutaryl-[acp] methyl ester => Enoylglutaryl-[acp] methyl ester. 3-Hydroxyglutaryl-[acp] methyl ester <=> Enoylglutaryl-[acp] methyl ester + H2O (R10117, EC 4.2.1.59). Catalysed by 3-hydroxyacyl-[acyl-carrier-protein] dehydratase: BB497_01075.
(5) Enoylglutaryl-[acp] methyl ester => Glutaryl-[acp] methyl ester. Enoylglutaryl-[acp] methyl ester + NADPH + H+ <=> Glutaryl-[acp] methyl ester + NADP+ (R10118, EC 1.3.1.10). Catalysed by enoyl-[acyl-carrier protein] reductase I: BB497_05010.
(6) Glutaryl-[acp] methyl ester => 3-Ketopimeloyl-[acp] methyl ester. Glutaryl-[acp] methyl ester + Malonyl-[acyl-carrier protein] <=> 3-Ketopimeloyl-[acp] methyl ester + CO2 + Acyl-carrier protein (R10119, EC 2.3.1.179, 2.3.1.41). Catalysed by 3-oxoacyl-[acyl-carrier-protein] synthase I: BB497_03150; 3-oxoacyl-[acyl-carrier-protein] synthase II: BB497_10865.
(7) 3-Ketopimeloyl-[acp] methyl ester => 3-Hydroxypimeloyl-[acp] methyl ester. 3-Ketopimeloyl-[acp] methyl ester + NADPH + H+ <=> 3-Hydroxypimeloyl-[acp] methyl ester + NADP+ (R10120, EC 1.1.1.100). Catalysed by 3-oxoacyl-[acyl-carrier protein] reductase: BB497_02410, fabG.
(8) 3-Hydroxypimeloyl-[acp] methyl ester => Enoylpimeloyl-[acp] methyl ester. 3-Hydroxypimeloyl-[acp] methyl ester <=> Enoylpimeloyl-[acp] methyl ester + H2O (R10121, EC 4.2.1.59). Catalysed by 3-hydroxyacyl-[acyl-carrier-protein] dehydratase: BB497_01075.
(9) Enoylpimeloyl-[acp] methyl ester => Pimeloyl-[acyl-carrier protein] methyl ester. Enoylpimeloyl-[acp] methyl ester + NADPH + H+ <=> Pimeloyl-[acyl-carrier protein] methyl ester + NADP+ (R10122, EC 1.3.1.10). Catalysed by enoyl-[acyl-carrier protein] reductase I: BB497_05010.
(10) Pimeloyl-[acyl-carrier protein] methyl ester => Pimeloyl-[acyl-carrier protein]. Pimeloyl-[acyl-carrier protein] methyl ester + H2O <=> Pimeloyl-[acyl-carrier protein] + Methanol (R09725, EC 3.1.1.85). Catalysed by pimeloyl-[acyl-carrier protein] methyl ester esterase: BB497_00760.

Riboflavin biosynthesis, plants and bacteria, GTP => riboflavin/FMN/FAD (module M00125, complete in this genome):
(1) GTP => 2,5-Diamino-6-(5-phospho-D-ribosylamino)pyrimidin-4(3H)-one. GTP + 4 H2O <=> Formate + 2,5-Diamino-6-(5-phospho-D-ribosylamino)pyrimidin-4(3H)-one + 2 Orthophosphate (R00425, EC 3.5.4.25). Catalysed by GTP cyclohydrolase II: BB497_04740, BB497_08135; 3,4-dihydroxy 2-butanone 4-phosphate synthase / GTP cyclohydrolase II: BB497_15180.
(2) 2,5-Diamino-6-(5-phospho-D-ribosylamino)pyrimidin-4(3H)-one => 5-Amino-6-(5'-phosphoribosylamino)uracil. 2,5-Diamino-6-(5-phospho-D-ribosylamino)pyrimidin-4(3H)-one + H2O <=> 5-Amino-6-(5'-phosphoribosylamino)uracil + Ammonia (R03459, EC 3.5.4.26). Catalysed by diaminohydroxyphosphoribosylaminopyrimidine deaminase / 5-amino-6-(5-phosphoribosylamino)uracil reductase: BB497_15185.
(3) 5-Amino-6-(5'-phosphoribosylamino)uracil => 5-Amino-6-(5'-phospho-D-ribitylamino)uracil. 5-Amino-6-(5'-phospho-D-ribitylamino)uracil + NADP+ <=> 5-Amino-6-(5'-phosphoribosylamino)uracil + NADPH + H+ (R03458, EC 1.1.1.193). Catalysed by diaminohydroxyphosphoribosylaminopyrimidine deaminase / 5-amino-6-(5-phosphoribosylamino)uracil reductase: BB497_15185.
(4) 5-Amino-6-(5'-phospho-D-ribitylamino)uracil => 5-Amino-6-(1-D-ribitylamino)uracil. 5-Amino-6-(5'-phospho-D-ribitylamino)uracil + H2O <=> 5-Amino-6-(1-D-ribitylamino)uracil + Orthophosphate (R07280, EC 3.1.3.104). Catalysed by FMN hydrolase / 5-amino-6-(5-phospho-D-ribitylamino)uracil phosphatase: BB497_04470.
(5) New starting compound: D-Ribulose 5-phosphate => L-3,4-Dihydroxybutan-2-one 4-phosphate. D-Ribulose 5-phosphate <=> L-3,4-Dihydroxybutan-2-one 4-phosphate + Formate (R07281, EC 4.1.99.12). Catalysed by 3,4-dihydroxy 2-butanone 4-phosphate synthase / GTP cyclohydrolase II: BB497_15180.
(6) 5-Amino-6-(1-D-ribitylamino)uracil + L-3,4-Dihydroxybutan-2-one 4-phosphate => 6,7-Dimethyl-8-(D-ribityl)lumazine. 5-Amino-6-(1-D-ribitylamino)uracil + L-3,4-Dihydroxybutan-2-one 4-phosphate <=> 6,7-Dimethyl-8-(D-ribityl)lumazine + 2 H2O + Orthophosphate (R04457, EC 2.5.1.78). Catalysed by 6,7-dimethyl-8-ribityllumazine synthase: BB497_15175.
(7) 6,7-Dimethyl-8-(D-ribityl)lumazine => Riboflavin. 2 6,7-Dimethyl-8-(D-ribityl)lumazine <=> Riboflavin + 5-Amino-6-(1-D-ribitylamino)uracil (R00066, EC 2.5.1.9). Catalysed by riboflavin synthase: BB497_13500.
(8) Riboflavin => FMN. ATP + Riboflavin <=> ADP + FMN (R00549, EC 2.7.1.26). Catalysed by riboflavin kinase / FMN adenylyltransferase: BB497_01915.
(9) FMN => FAD. ATP + FMN <=> Diphosphate + FAD (R00161, EC 2.7.7.2). Catalysed by riboflavin kinase / FMN adenylyltransferase: BB497_01915.

Ubiquinone biosynthesis, prokaryotes, chorismate (+ polyprenyl-PP) => ubiquinol (module M00117, complete in this genome):
(1) Chorismate <=> 4-Hydroxybenzoate. 4-Hydroxybenzoate + Pyruvate <=> Chorismate (R01302, EC 4.1.3.40). Catalysed by chorismate lyase: BB497_04255.
(2) 4-Hydroxybenzoate + all-trans-Polyprenyl diphosphate => 4-Hydroxy-3-polyprenylbenzoate. all-trans-Polyprenyl diphosphate + 4-Hydroxybenzoate <=> 4-Hydroxy-3-polyprenylbenzoate + Diphosphate (R05000, EC 2.5.1.39). Catalysed by 4-hydroxybenzoate polyprenyltransferase: BB497_04260.
(3) 4-Hydroxy-3-polyprenylbenzoate => 2-Polyprenylphenol. 2-Polyprenylphenol + CO2 <=> 4-Hydroxy-3-polyprenylbenzoate (R04985, EC 4.1.1.98). Catalysed by 4-hydroxy-3-polyprenylbenzoate decarboxylase: BB497_01030; flavin prenyltransferase: BB497_13945.
(4) 2-Polyprenylphenol => 2-Polyprenyl-6-hydroxyphenol. 2-Polyprenylphenol + NADPH + H+ + Oxygen <=> 2-Polyprenyl-6-hydroxyphenol + NADP+ + H2O (R08768, EC 1.14.13.240). Catalysed by 2-polyprenylphenol 6-hydroxylase: BB497_03720.
(5) 2-Polyprenyl-6-hydroxyphenol => 2-Polyprenyl-6-methoxyphenol. 2-Polyprenyl-6-hydroxyphenol + S-Adenosyl-L-methionine <=> 2-Polyprenyl-6-methoxyphenol + S-Adenosyl-L-homocysteine (R08769, EC 2.1.1.222). Catalysed by 2-polyprenyl-6-hydroxyphenyl methylase / 3-demethylubiquinone-9 3-methyltransferase: BB497_12435.
(6) 2-Polyprenyl-6-methoxyphenol => 2-Methoxy-6-all-trans-polyprenyl-1,4-benzoquinol. 2-Polyprenyl-6-methoxyphenol + Oxygen <=> 2-Methoxy-6-all-trans-polyprenyl-1,4-benzoquinol + H2O (R12658, EC 1.14.13.-). Catalysed by 2-octaprenyl-6-methoxyphenol hydroxylase: BB497_03725.
(7) 2-Methoxy-6-all-trans-polyprenyl-1,4-benzoquinol => 5-Methoxy-2-methyl-3-(all-trans-polyprenyl)benzene-1,4-diol. S-Adenosyl-L-methionine + 2-Methoxy-6-all-trans-polyprenyl-1,4-benzoquinol <=> S-Adenosyl-L-homocysteine + 5-Methoxy-2-methyl-3-(all-trans-polyprenyl)benzene-1,4-diol (R09737, EC 2.1.1.201). Catalysed by demethylmenaquinone methyltransferase / 2-methoxy-6-polyprenyl-1,4-benzoquinol methylase: BB497_06635.
(8) 5-Methoxy-2-methyl-3-(all-trans-polyprenyl)benzene-1,4-diol => 3-Demethylubiquinol. 5-Methoxy-2-methyl-3-(all-trans-polyprenyl)benzene-1,4-diol + Reduced acceptor + Oxygen <=> 3-Demethylubiquinol + Acceptor + H2O (R12067, EC 1.14.99.60). Catalysed by 3-demethoxyubiquinol 3-hydroxylase: BB497_00450; 3-demethoxyubiquinol 3-hydroxylase: BB497_15370.
(9) 3-Demethylubiquinol => Ubiquinol. S-Adenosyl-L-methionine + 3-Demethylubiquinol <=> S-Adenosyl-L-homocysteine + Ubiquinol (R12657, EC 2.1.1.64). Catalysed by 2-polyprenyl-6-hydroxyphenyl methylase / 3-demethylubiquinone-9 3-methyltransferase: BB497_12435.

Pyridoxal phosphate biosynthesis, erythrose-4P => pyridoxal-P (module M00124, complete in this genome):
(1) D-Erythrose 4-phosphate <=> 4-Phospho-D-erythronate. D-Erythrose 4-phosphate + NAD+ + H2O <=> 4-Phospho-D-erythronate + NADH + H+ (R01825, EC 1.2.1.72). Catalysed by D-erythrose 4-phosphate dehydrogenase: gapA (BB497_03595).
(2) 4-Phospho-D-erythronate <=> 2-Oxo-3-hydroxy-4-phosphobutanoate. 4-Phospho-D-erythronate + NAD+ <=> 2-Oxo-3-hydroxy-4-phosphobutanoate + NADH + H+ (R04210, EC 1.1.1.290). Catalysed by erythronate-4-phosphate dehydrogenase: BB497_08770.
(3) 2-Oxo-3-hydroxy-4-phosphobutanoate <=> O-Phospho-4-hydroxy-L-threonine. O-Phospho-4-hydroxy-L-threonine + 2-Oxoglutarate <=> 2-Oxo-3-hydroxy-4-phosphobutanoate + L-Glutamate (R05085, EC 2.6.1.52). Catalysed by phosphoserine aminotransferase: BB497_12040.
(4) O-Phospho-4-hydroxy-L-threonine => 2-Amino-3-oxo-4-phosphonooxybutyrate. O-Phospho-4-hydroxy-L-threonine + NAD+ <=> 2-Amino-3-oxo-4-phosphonooxybutyrate + NADH + H+ (R05681, EC 1.1.1.262). Catalysed by 4-hydroxythreonine-4-phosphate dehydrogenase: BB497_16255.
(5) 2-Amino-3-oxo-4-phosphonooxybutyrate => 3-Amino-2-oxopropyl phosphate. 2-Amino-3-oxo-4-phosphonooxybutyrate <=> 3-Amino-2-oxopropyl phosphate + CO2 (R07406, EC 1.1.1.262). Catalysed by 4-hydroxythreonine-4-phosphate dehydrogenase: BB497_16255.
(6) 3-Amino-2-oxopropyl phosphate => Pyridoxine phosphate. 3-Amino-2-oxopropyl phosphate + 1-Deoxy-D-xylulose 5-phosphate <=> Pyridoxine phosphate + Orthophosphate + 2 H2O (R05838, EC 2.6.99.2). Catalysed by pyridoxine 5-phosphate synthase: BB497_11075.
(7) Pyridoxine phosphate => Pyridoxal phosphate. Pyridoxine phosphate + Oxygen <=> Hydrogen peroxide + Pyridoxal phosphate (R00278, EC 1.4.3.5). Catalysed by pyridoxamine 5'-phosphate oxidase: BB497_12595, BB497_15795.

Pyrimidine ribonucleotide biosynthesis, UMP => UDP/UTP,CDP/CTP (module M00052, complete in this genome):
(1) UMP <=> UDP. ATP + UMP <=> ADP + UDP (R00158, EC 2.7.4.22). Catalysed by uridylate kinase: BB497_01120.
(2) UDP <=> UTP. ATP + UDP <=> ADP + UTP (R00156, EC 2.7.4.6). Catalysed by nucleoside-diphosphate kinase: BB497_00620.
(3) UTP => CTP. ATP + UTP + Ammonia <=> ADP + Orthophosphate + CTP (R00571, EC 6.3.4.2). Catalysed by CTP synthase: BB497_00315. Alternatively: ATP + UTP + L-Glutamine + H2O <=> ADP + Orthophosphate + CTP + L-Glutamate (R00573, EC 6.3.4.2). Catalysed by CTP synthase: BB497_00315.
(4) CTP <=> CDP. ATP + CDP <=> ADP + CTP (R00570, EC 2.7.4.6). Catalysed by nucleoside-diphosphate kinase: BB497_00620.

NAD biosynthesis, aspartate => quinolinate => NAD (module M00115, complete in this genome):
(1) L-Aspartate => Iminoaspartate. L-Aspartate + Oxygen <=> Iminoaspartate + Hydrogen peroxide (R00481, EC 1.4.3.16). Catalysed by L-aspartate oxidase: BB497_14955.
(2) Iminoaspartate => Quinolinate. Quinolinate + 2 H2O + Orthophosphate <=> Iminoaspartate + Glycerone phosphate (R04292, EC 2.5.1.72). Catalysed by quinolinate synthase: BB497_06745.
(3) Quinolinate => Nicotinate D-ribonucleotide. Nicotinate D-ribonucleotide + Diphosphate + CO2 <=> Quinolinate + 5-Phospho-alpha-D-ribose 1-diphosphate (R03348, EC 2.4.2.19). Catalysed by nicotinate-nucleotide pyrophosphorylase (carboxylating): BB497_06795.
(4) Nicotinate D-ribonucleotide => Deamino-NAD+. ATP + Nicotinate D-ribonucleotide <=> Diphosphate + Deamino-NAD+ (R03005, EC 2.7.7.18). Catalysed by nicotinate-nucleotide adenylyltransferase: BB497_13915.
(5) Deamino-NAD+ => NAD+. ATP + Deamino-NAD+ + L-Glutamine + H2O <=> AMP + Diphosphate + NAD+ + L-Glutamate (R00257, EC 6.3.5.1). Catalysed by NAD+ synthase (glutamine-hydrolysing): BB497_02100.

Pantothenate biosynthesis, valine/L-aspartate => pantothenate (module M00119, complete in this genome):
(1) L-Valine <=> 3-Methyl-2-oxobutanoic acid. L-Valine + 2-Oxoglutarate <=> 3-Methyl-2-oxobutanoic acid + L-Glutamate (R01214, EC 2.6.1.42). Catalysed by branched-chain amino acid aminotransferase: BB497_00890.
(2) 3-Methyl-2-oxobutanoic acid => 2-Dehydropantoate. 5,10-Methylenetetrahydrofolate + 3-Methyl-2-oxobutanoic acid + H2O <=> Tetrahydrofolate + 2-Dehydropantoate (R01226, EC 2.1.2.11). Catalysed by 3-methyl-2-oxobutanoate hydroxymethyltransferase: BB497_06140.
(3) 2-Dehydropantoate => (R)-Pantoate. (R)-Pantoate + NADP+ <=> 2-Dehydropantoate + NADPH + H+ (R02472, EC 1.1.1.169). Catalysed by 2-dehydropantoate 2-reductase: BB497_11230.
(4) New starting compound: L-Aspartate => beta-Alanine. L-Aspartate <=> beta-Alanine + CO2 (R00489, EC 4.1.1.11). Catalysed by aspartate 1-decarboxylase: BB497_06130.
(5) (R)-Pantoate + beta-Alanine => Pantothenate. ATP + (R)-Pantoate + beta-Alanine <=> AMP + Diphosphate + Pantothenate (R02473, EC 6.3.2.1). Catalysed by pantoate--beta-alanine ligase: BB497_06135.

Coenzyme A biosynthesis, pantothenate => CoA (module M00120, complete in this genome):
(1) Pantothenate => D-4'-Phosphopantothenate. ATP + Pantothenate <=> ADP + D-4'-Phosphopantothenate (R03018, EC 2.7.1.33). Catalysed by type III pantothenate kinase: BB497_03010.
(2) D-4'-Phosphopantothenate => (R)-4'-Phosphopantothenoyl-L-cysteine. CTP + D-4'-Phosphopantothenate + L-Cysteine <=> CMP + Diphosphate + (R)-4'-Phosphopantothenoyl-L-cysteine (R04231, EC 6.3.2.5). Catalysed by phosphopantothenoylcysteine decarboxylase / phosphopantothenate---cysteine ligase: BB497_01215.
(3) (R)-4'-Phosphopantothenoyl-L-cysteine => Pantetheine 4'-phosphate. (R)-4'-Phosphopantothenoyl-L-cysteine <=> Pantetheine 4'-phosphate + CO2 (R03269, EC 4.1.1.36). Catalysed by phosphopantothenoylcysteine decarboxylase / phosphopantothenate---cysteine ligase: BB497_01215.
(4) Pantetheine 4'-phosphate => Dephospho-CoA. ATP + Pantetheine 4'-phosphate <=> Diphosphate + Dephospho-CoA (R03035, EC 2.7.7.3). Catalysed by pantetheine-phosphate adenylyltransferase: BB497_06505.
(5) Dephospho-CoA => CoA. ATP + Dephospho-CoA <=> ADP + CoA (R00130, EC 2.7.1.24). Catalysed by dephospho-CoA kinase: BB497_12090.

Biotin biosynthesis, pimeloyl-ACP/CoA => biotin (module M00123, complete in this genome):
(1) Pimeloyl-[acyl-carrier protein] => 8-Amino-7-oxononanoate. Pimeloyl-[acyl-carrier protein] + L-Alanine <=> 8-Amino-7-oxononanoate + Acyl-carrier protein + CO2 (R10124, EC 2.3.1.47). Catalysed by 8-amino-7-oxononanoate synthase: BB497_00755, BB497_09765.
